Bile acid metabolism in Streptococcus agalactiae GB00012
Subsystem of AGORA2 Streptococcus agalactiae GB00012, a genome-scale metabolic model of Streptococcus agalactiae GB00012, version 2.01. It holds 4 reactions and 6 genes.

1. 7alpha,12alpha-dihydroxy-3-oxochol-4-enoate hydro-lyase (DHOCEHL)
   7alpha,12alpha-Dihydroxy-3-oxochol-4-enoate <-> H2O + 12alpha-Hydroxy-3-oxochola-4,6-dienoate  (cytosol)
   Genes: WP_000022830.1

2. Glycodeoxycholate hydrolysis by bile salt hydrolase (EC 3.5.1.24) (GDCABSHe)
   Glycodeoxycholic Acid + H2O -> deoxycholic acid + Glycine + H+  (extracellular space)
   Genes: SAG0302_RS112755 or WP_001254339.1 or QOR44_RS00735 [WP_001231504.1] or WP_000842267.1

3. rxn03289 (HC01459OR)
   3alpha,7alpha,12alpha,24-Tetrahydroxy-5beta-cholestanoyl-CoA + NAD+ <-> 3alpha,7alpha,12alpha-trihydroxy-24-oxo-5beta-cholestan-26-oyl-CoA(4-) + H+ + NADH  (cytosol)
   Genes: SAG0302_RS114620

4. Taurodeoxycholate hydrolysis by bile salt hydrolase (EC 3.5.1.24) (TDCABSHe)
   H2O + Taurodeoxycholic acid -> deoxycholic acid + Taurine  (extracellular space)
   Genes: SAG0302_RS112755 or WP_001254339.1 or WP_000842267.1 or QOR44_RS00735 [WP_001231504.1]